Phenylalanine, tyrosine and tryptophan biosynthesis in Pseudomonas aeruginosa DK2
Subsystem of Path2Models BMID000000142746, a genome-scale metabolic model of Pseudomonas aeruginosa DK2. It holds 30 reactions and 31 genes.
The model assigns no subsystems; reactions are grouped by the KEGG pathway of their KEGG reaction, so a group may be only a fragment of its pathway. Arrows are two-way because the pipeline did not curate directions.

reaction | equation | compartment | EC | gene rule | PMID
MNXR5139_i: L-serine hydro-lyase [adding 1-C-(indol-3-yl)glycerol 3-phosphate; L-tryptophan and glyceraldehyde-3-phosphate-forming] | H2O + D-glyceraldehyde 3-phosphate + L-tryptophan zwitterion ⇌ L-serine + (1S,2R)-1-C-(indol-3-yl)glycerol 3-phosphate(2-) | intracellular | 4.2.1.20 | PADK2_00180 or PADK2_00185 | -
MNXR5141_i: (1S,2R)-1-C-(indol-3-yl)glycerol 3-phosphate D-glyceraldehyde-3-phosphate-lyase | indole + D-glyceraldehyde 3-phosphate ⇌ (1S,2R)-1-C-(indol-3-yl)glycerol 3-phosphate(2-) | intracellular | 4.1.2.8, 4.2.1.20 | PADK2_00180 | -
MNXR3091_i: 1-(2-Carboxyphenylamino)-1-deoxy-D-ribulose-5-phosphate carboxy-lyase(cyclizing) | H(+) + 1-(2-carboxylatophenylamino)-1-deoxy-D-ribulose 5-phosphate(3-) ⇌ CO(2) + H2O + (1S,2R)-1-C-(indol-3-yl)glycerol 3-phosphate(2-) | intracellular | 4.1.1.48 | PADK2_03180 | -
MNXR4404_i: prephenate hydro-lyase (decarboxylating; phenylpyruvate-forming) | H(+) + prephenate ⇌ CO(2) + H2O + keto-phenylpyruvate | intracellular | 1.3.1.12, 4.2.1.51, 4.2.1.91 | PADK2_06885 or PADK2_08505 | -
MNXR8552_i: L-arogenate hydro-lyase (decarboxylating; L-phenylalanine-forming) | H(+) + L-arogenate(1-) ⇌ CO(2) + H2O + L-phenylalanine | intracellular | 4.2.1.51, 4.2.1.91 | PADK2_06885 or PADK2_08505 | -
MNXR32168_i: L-Phenylalanine:2-oxoglutarate aminotransferase | 2-oxoglutarate + L-phenylalanine ⇌ keto-phenylpyruvate + L-glutamate | intracellular | 2.6.1.1, 2.6.1.24, 2.6.1.42, 2.6.1.5, 2.6.1.57, 2.6.1.58, 2.6.1.60, 2.6.1.7, 2.6.1.9 | PADK2_08635 or PADK2_21350 or PADK2_08510 or PADK2_12585 or PADK2_23165 | -
MNXR32524_i: L-tyrosine:2-oxoglutarate aminotransferase | 2-oxoglutarate + L-tyrosine zwitterion ⇌ 3-(4-hydroxyphenyl)pyruvate + L-glutamate | intracellular | 2.6.1.1, 2.6.1.5, 2.6.1.57, 2.6.1.9 | PADK2_08510 or PADK2_12585 or PADK2_23165 or PADK2_08635 or PADK2_21350 | -
MNXR14134_i: L-Tyrosine:oxygen oxidoreductase (deaminating) | H(+) + H2O + dioxygen + L-tyrosine zwitterion ⇌ H(+) + NH4(+) + 3-(4-hydroxyphenyl)pyruvate + hydrogen peroxide | intracellular | 1.4.3.2 | PADK2_08510 or PADK2_08635 or PADK2_12585 or PADK2_21350 or PADK2_23165 | -
MNXR18726_i: L-tyrosine:pyruvate aminotransferase | pyruvate + L-tyrosine zwitterion ⇌ 3-(4-hydroxyphenyl)pyruvate + L-alanine zwitterion | intracellular | 2.6.1.58 | PADK2_08510 or PADK2_08635 or PADK2_12585 or PADK2_21350 or PADK2_23165 | -
MNXR8072_i: L-phenylalanine:pyruvate aminotransferase | pyruvate + L-phenylalanine ⇌ keto-phenylpyruvate + L-alanine zwitterion | intracellular | 2.6.1.58 | PADK2_08510 or PADK2_08635 or PADK2_12585 or PADK2_21350 or PADK2_23165 | -
MNXR7121_i: L-phenylalanine:NAD+ oxidoreductase (deaminating) | H2O + NAD(+) + L-phenylalanine ⇌ H(+) + NADH(2-) + NH4(+) + keto-phenylpyruvate | intracellular | 1.4.1.20, 1.4.1.9 | PADK2_08510 or PADK2_08635 or PADK2_12585 or PADK2_21350 or PADK2_23165 | -
MNXR56274_i: shikimate:NAD+ 3-oxidoreductase | H(+) + NADH(2-) + 3-Dehydroshikimate ⇌ shikimate + NAD(+) | intracellular | 1.1.1.-, 1.1.1.25, 1.1.1.282 | PADK2_00125 or PADK2_01210 | -
MNXR4842_i: ATP:shikimate 3-phosphotransferase | H(+) + 3-phosphoshikimate + ADP ⇌ ATP + shikimate | intracellular | 2.7.1.71 | PADK2_26690 | -
MNXR55917_i: Shikimate:NADP+ 3-oxidoreductase | H(+) + NADPH + 3-Dehydroshikimate ⇌ NADP(+) + shikimate | intracellular | 1.1.1.25, 1.1.1.282 | PADK2_00125 or PADK2_01210 | -
MNXR59365_i: Shikimate:pyrroloquinoline-quinone 3-oxidoreductase | 3-Dehydroshikimate + pyrroloquinoline quinol(3-) ⇌ pyrroloquinoline quinone + shikimate | intracellular | 1.1.5.8, 1.1.99.25 | PADK2_00125 or PADK2_01210 | -
MNXR729_i: chorismate pyruvate-lyase (amino-accepting; anthranilate-forming) | H(+) + anthranilate + H2O + pyruvate ⇌ NH4(+) + chorismate(2-) | intracellular | 4.1.3.27 | PADK2_03070 or PADK2_03170 or PADK2_20730 or PADK2_20735 | -
MNXR1160_i: 5-O-(1-Carboxyvinyl)-3-phosphoshikimate phosphate-lyase (chorismate-forming) | chorismate(2-) + phosphate ⇌ 5-O-(1-carboxylatovinyl)-3-phosphonatoshikimate | intracellular | 4.2.3.5 | PADK2_17300 | -
MNXR4464_i: Phosphoenolpyruvate:3-phosphoshikimate 5-O-(1-carboxyvinyl)-transferase | 3-phosphoshikimate + phosphoenolpyruvate ⇌ 5-O-(1-carboxylatovinyl)-3-phosphonatoshikimate + phosphate | intracellular | 2.5.1.19 | PADK2_08515 | -
MNXR32743_i: Chorismate pyruvate-lyase (amino-accepting) | H(+) + anthranilate + pyruvate + L-glutamate ⇌ chorismate(2-) + L-glutamine zwitterion | intracellular | 4.1.3.27 | PADK2_03070 or PADK2_03170 or PADK2_20730 or PADK2_20735 | -
MNXR1159_i: Chorismate pyruvatemutase | chorismate(2-) ⇌ prephenate | intracellular | 5.4.99.5 | PADK2_08505 or PADK2_27435 | -
MNXR8691_i: L-arogenate:2-oxoglutarate aminotransferase | oxaloacetate + L-arogenate(1-) ⇌ L-aspartate(1-) + prephenate | intracellular | 2.6.1.57, 2.6.1.78 | PADK2_08635 or PADK2_21350 | -
MNXR33976_i: L-arogenate:2-oxoglutarate aminotransferase | 2-oxoglutarate + L-arogenate(1-) ⇌ prephenate + L-glutamate | intracellular | 2.6.1.79 | PADK2_08635 or PADK2_21350 | -
MNXR10200_i: L-Phenylalanine:oxygen oxidoreductase (deaminating) | H2O + dioxygen + L-phenylalanine ⇌ NH4(+) + keto-phenylpyruvate + hydrogen peroxide | intracellular | 1.4.3.2 | PADK2_08510 or PADK2_08635 or PADK2_12585 or PADK2_21350 or PADK2_23165 | -
MNXR4243_i: L-Phenylalanine,tetrahydrobiopterin:oxygen oxidoreductase (4-hydroxylating) | 5,6,7,8-tetrahydrobiopterin + dioxygen + L-phenylalanine ⇌ H2O + D-erythro-7,8-dihydrobiopterin + L-tyrosine zwitterion | intracellular | 1.14.16.1 | PADK2_21340 | -
MNXR5140_i: L-serine hydro-lyase (adding indole; L-tryptophan-forming) | H2O + L-tryptophan zwitterion ⇌ indole + L-serine | intracellular | 4.2.1.122, 4.2.1.20 | PADK2_00185 or PADK2_00180 | -
MNXR1486_i: Phosphoenolpyruvate:D-erythrose-4-phosphate C-(1-carboxyvinyl)transferase (phosphate hydrolysing, 2-carboxy-2-oxoethyl-forming) | H2O + D-erythrose 4-phosphate(2-) + phosphoenolpyruvate ⇌ 7-phospho-2-dehydro-3-deoxy-D-arabino-heptonate + phosphate | intracellular | 2.5.1.54, 4.1.2.15 | PADK2_03610 or PADK2_09645 or PADK2_10160 or PADK2_16145 or PADK2_16940 | -
MNXR1594_i: 2-Dehydro-3-deoxy-D-arabino-heptonate 7-phosphate phosphate-lyase (cyclyzing) | (-)-3-dehydroquinate + phosphate ⇌ 7-phospho-2-dehydro-3-deoxy-D-arabino-heptonate | intracellular | 4.2.3.4, 4.6.1.3 | PADK2_26685 | -
MNXR55047_i: N-(5-Phospho-D-ribosyl)anthranilate:pyrophosphate phosphoribosyl-transferase | anthranilate + 5-phosphoribosyl diphosphate ⇌ diphosphate(3-) + N-(5-phosphonato-beta-D-ribosyl)anthranilate | intracellular | 2.4.2.18 | PADK2_03175 | -
MNXR4422_i: N-(5-Phospho-beta-D-ribosyl)anthranilate ketol-isomerase | N-(5-phosphonato-beta-D-ribosyl)anthranilate ⇌ 1-(2-carboxylatophenylamino)-1-deoxy-D-ribulose 5-phosphate(3-) | intracellular | 5.3.1.24 | PADK2_08770 | -
MNXR55233_i: 3-Dehydroquinate hydro-lyase | H2O + 3-Dehydroshikimate ⇌ (-)-3-dehydroquinate | intracellular | 4.2.1.10 | PADK2_01215 or PADK2_25715 | -